A KEGG organism pathway
Organism: Helicobacter pylori 2018 (Prokaryotes > Bacteria > Campylobacterota > Helicobacter) (part 4 of 4)
Genes are placed on KEGG's reference pathway by orthology. The organism may not use every step.

Further reactions
- GTP <=> Guanosine 3'-diphosphate 5'-triphosphate. ATP + GTP <=> AMP + Guanosine 3'-diphosphate 5'-triphosphate (R00429, EC 2.7.6.5). Catalysed by GTP diphosphokinase / guanosine-3',5'-bis(diphosphate) 3'-diphosphatase: spoT (hp2018_0759).
- Guanosine 3'-diphosphate 5'-triphosphate <=> Guanosine 3',5'-bis(diphosphate). Guanosine 3'-diphosphate 5'-triphosphate + H2O <=> Guanosine 3',5'-bis(diphosphate) + Orthophosphate (R03409, EC 3.6.1.11, 3.6.1.40). Catalysed by exopolyphosphatase / guanosine-5'-triphosphate,3'-diphosphate pyrophosphatase: hp2018_0288.
- Guanosine 3',5'-bis(diphosphate) <=> GDP. Guanosine 3',5'-bis(diphosphate) + H2O <=> GDP + Diphosphate (R00336, EC 3.1.7.2). Catalysed by GTP diphosphokinase / guanosine-3',5'-bis(diphosphate) 3'-diphosphatase: spoT.
- 3',5'-Cyclic GMP <=> GMP. 3',5'-Cyclic GMP + H2O <=> GMP (R01234, EC 3.1.4.17). Catalysed by 3',5'-cyclic-nucleotide phosphodiesterase: hp2018_0412.
- Guanine <=> GMP. GMP + Diphosphate <=> Guanine + 5-Phospho-alpha-D-ribose 1-diphosphate (R01229, EC 2.4.2.22). Catalysed by xanthine phosphoribosyltransferase: gpt (hp2018_0718).
- Xanthine <=> Xanthosine 5'-phosphate. Xanthosine 5'-phosphate + Diphosphate <=> Xanthine + 5-Phospho-alpha-D-ribose 1-diphosphate (R02142, EC 2.4.2.22). Catalysed by xanthine phosphoribosyltransferase: gpt.
- Xanthosine 5'-phosphate <=> Xanthosine. Xanthosine 5'-phosphate + H2O <=> Xanthosine + Orthophosphate (R02719, EC 3.1.3.5). Catalysed by 5'/3'-nucleotidase: surE.
- Xanthosine <=> Xanthine. Xanthosine + Orthophosphate <=> Xanthine + alpha-D-Ribose 1-phosphate (R02297, EC 2.4.2.1). Catalysed by purine-nucleoside phosphorylase: deoD.
- Deoxyguanosine <=> dGMP. dGMP + H2O <=> Deoxyguanosine + Orthophosphate (R01968, EC 3.1.3.5). Catalysed by 5'/3'-nucleotidase: surE.
- Deoxyguanosine <=> Guanine. Deoxyguanosine + Orthophosphate <=> Guanine + 2-Deoxy-D-ribose 1-phosphate (R01969, EC 2.4.2.1). Catalysed by purine-nucleoside phosphorylase: deoD.
- Folinic acid <=> 5,10-Methenyltetrahydrofolate. ATP + Folinic acid + H+ <=> ADP + Orthophosphate + 5,10-Methenyltetrahydrofolate (R02301, EC 6.3.3.2). Catalysed by 5-formyltetrahydrofolate cyclo-ligase: hp2018_0743.
- Tetrahydrofolate <=> 10-Formyltetrahydrofolate. L-Methionyl-tRNA + 10-Formyltetrahydrofolate <=> Tetrahydrofolate + N-Formylmethionyl-tRNA (R03940, EC 2.1.2.9). Catalysed by methionyl-tRNA formyltransferase: hp2018_1098.
- Adenylyl sulfate <=> P1,P4-Bis(5'-adenosyl)tetraphosphate. Adenylyl sulfate + ATP <=> Sulfate + P1,P4-Bis(5'-adenosyl)tetraphosphate (R01618, EC 2.7.7.53). Catalysed by ATP adenylyltransferase: hp2018_0724.
- Adenosine <=> Adenine. Adenosine + Orthophosphate <=> Adenine + alpha-D-Ribose 1-phosphate (R01561, EC 2.4.2.1). Catalysed by purine-nucleoside phosphorylase: deoD.
- AMP <=> Adenine. AMP + Diphosphate <=> Adenine + 5-Phospho-alpha-D-ribose 1-diphosphate (R00190, EC 2.4.2.7). Catalysed by adenine phosphoribosyltransferase: apt (hp2018_0561).
- P1,P4-Bis(5'-adenosyl)tetraphosphate <=> ADP. ADP + ATP <=> Orthophosphate + P1,P4-Bis(5'-adenosyl)tetraphosphate (R00126, EC 2.7.7.53). Catalysed by ATP adenylyltransferase: hp2018_0724.
- 3',5'-Cyclic AMP <=> AMP. 3',5'-Cyclic AMP + H2O <=> AMP (R00191, EC 3.1.4.17). Catalysed by 3',5'-cyclic-nucleotide phosphodiesterase: hp2018_0412.
- dADP <=> dAMP. ATP + dAMP <=> ADP + dADP (R01547, EC 2.7.4.3). Catalysed by adenylate kinase: adk.
- dAMP <=> Deoxyadenosine. dAMP + H2O <=> Deoxyadenosine + Orthophosphate (R02088, EC 3.1.3.5). Catalysed by 5'/3'-nucleotidase: surE.
- Deoxyadenosine <=> Adenine. Deoxyadenosine + Orthophosphate <=> Adenine + 2-Deoxy-D-ribose 1-phosphate (R02557, EC 2.4.2.1). Catalysed by purine-nucleoside phosphorylase: deoD.
- 1-(5'-Phosphoribosyl)-5-amino-4-imidazolecarboxamide <=> 5-Amino-4-imidazolecarboxyamide. 1-(5'-Phosphoribosyl)-5-amino-4-imidazolecarboxamide + Diphosphate <=> 5-Amino-4-imidazolecarboxyamide + 5-Phospho-alpha-D-ribose 1-diphosphate (R04378, EC 2.4.2.7). Catalysed by adenine phosphoribosyltransferase: apt.
- Hypoxanthine <=> Deoxyinosine. Deoxyinosine + Orthophosphate <=> Hypoxanthine + 2-Deoxy-D-ribose 1-phosphate (R02748, EC 2.4.2.1). Catalysed by purine-nucleoside phosphorylase: deoD.
- IMP <=> GMP. IMP + Ammonia + NADP+ <=> GMP + NADPH + H+ (R01134, EC 1.7.1.7). Catalysed by GMP reductase: guaC (hp2018_0837).
- Dimethylallyl diphosphate <=> tRNA containing 6-isopentenyladenosine. Dimethylallyl diphosphate + tRNA adenine <=> Diphosphate + tRNA containing 6-isopentenyladenosine (R01122, EC 2.5.1.75). Catalysed by tRNA dimethylallyltransferase: hp2018_1355.
- 2-Oxobutanoate <=> Propanoyl-CoA. 2 Oxidized ferredoxin + 2-Oxobutanoate + CoA <=> 2 Reduced ferredoxin + Propanoyl-CoA + CO2 + 2 H+ (R01199, EC 1.2.7.1). Catalysed by pyruvate ferredoxin oxidoreductase alpha subunit: hp2018_1066; pyruvate ferredoxin oxidoreductase beta subunit: hp2018_1067; pyruvate ferredoxin oxidoreductase delta subunit: hp2018_1065; pyruvate ferredoxin oxidoreductase gamma subunit: hp2018_1064.
- D-Fructose 1-phosphate <=> Glycerone phosphate. D-Fructose 1-phosphate <=> Glycerone phosphate + D-Glyceraldehyde (R02568, EC 4.1.2.13). Catalysed by fructose-bisphosphate aldolase, class II: hp2018_0183.
- beta-D-Glucose <=> beta-D-Glucose 6-phosphate. ATP + beta-D-Glucose <=> ADP + beta-D-Glucose 6-phosphate (R01600, EC 2.7.1.2). Catalysed by glucokinase: hp2018_1058.
- CTP <=> CMP. CTP + H2O <=> CMP + Diphosphate (R00515, EC 3.6.1.-). Catalysed by nucleoside triphosphate pyrophosphatase: hp2018_1202.
- CMP <=> Cytidine. CMP + H2O <=> Cytidine + Orthophosphate (R00511, EC 3.1.3.5). Catalysed by 5'/3'-nucleotidase: surE.
- dCTP <=> dUTP. dCTP + H2O <=> dUTP + Ammonia (R02325, EC 3.5.4.13). Catalysed by dCTP deaminase: hp2018_1039.
- dUDP <=> dUMP. ATP + dUMP <=> ADP + dUDP (R02098, EC 2.7.4.9). Catalysed by dTMP kinase: tmk.
- L-Serine <=> Dehydroalanine. L-Serine <=> Dehydroalanine + H2O (R00590, EC 4.3.1.17). Catalysed by L-serine dehydratase: hp2018_0140.
- L-Serine <=> 5,10-Methylenetetrahydromethanopterin. L-Serine + 5,6,7,8-Tetrahydromethanopterin <=> 5,10-Methylenetetrahydromethanopterin + Glycine + H2O (R09099, EC 2.1.2.1). Catalysed by glycine hydroxymethyltransferase: glyA.
- Uroporphyrinogen I <=> Coproporphyrinogen I. Uroporphyrinogen I <=> Coproporphyrinogen I + 4 CO2 (R04972, EC 4.1.1.37). Catalysed by uroporphyrinogen decarboxylase: hemE.
- Hydroxyproline <=> L-1-Pyrroline-3-hydroxy-5-carboxylate. Hydroxyproline + NAD+ <=> L-1-Pyrroline-3-hydroxy-5-carboxylate + NADH + H+ (R03291, EC 1.5.1.2). Catalysed by pyrroline-5-carboxylate reductase: proC.
- Hydroxyproline <=> L-1-Pyrroline-3-hydroxy-5-carboxylate. Hydroxyproline + NADP+ <=> L-1-Pyrroline-3-hydroxy-5-carboxylate + NADPH + H+ (R03293, EC 1.5.1.2). Catalysed by pyrroline-5-carboxylate reductase: proC.
- alpha-D-Ribose 1-phosphate <=> D-Ribose 5-phosphate (R01057, EC 5.4.2.2, 5.4.2.7). Catalysed by phosphopentomutase: hp2018_1139; phosphomannomutase / phosphoglucomutase: hp2018_1238.
- UMP <=> UTP. UTP + H2O <=> UMP + Diphosphate (R00662, EC 3.6.1.-). Catalysed by nucleoside triphosphate pyrophosphatase: hp2018_1202.
- UMP <=> Uridine. UMP + H2O <=> Uridine + Orthophosphate (R00963, EC 3.1.3.5). Catalysed by 5'/3'-nucleotidase: surE.
- Thiamin diphosphate <=> Thiamin triphosphate. Thiamin diphosphate + ADP <=> Thiamin triphosphate + AMP (R11319, EC 2.7.4.3). Catalysed by adenylate kinase: adk.
- 2-Polyprenyl-6-methoxy-1,4-benzoquinone <=> 2-Polyprenyl-3-methyl-6-methoxy-1,4-benzoquinone. 2-Polyprenyl-6-methoxy-1,4-benzoquinone + S-Adenosyl-L-methionine <=> 2-Polyprenyl-3-methyl-6-methoxy-1,4-benzoquinone + S-Adenosyl-L-homocysteine (R08774). Catalysed by demethylmenaquinone methyltransferase / 2-methoxy-6-polyprenyl-1,4-benzoquinol methylase: ubiE.
- Carboxynorspermidine <=> Norspermidine. Carboxynorspermidine <=> Norspermidine + CO2 (R09082, EC 4.1.1.96). Catalysed by carboxynorspermidine decarboxylase: nspC (hp2018_0024).
- meso-2,6-Diaminoheptanedioate <=> UDP-N-acetylmuramoyl-L-alanyl-gamma-D-glutamyl-meso-2,6-diaminopimelate. ATP + UDP-N-acetylmuramoyl-L-alanyl-D-glutamate + meso-2,6-Diaminoheptanedioate <=> ADP + Orthophosphate + UDP-N-acetylmuramoyl-L-alanyl-gamma-D-glutamyl-meso-2,6-diaminopimelate (R02788, EC 6.3.2.13). Catalysed by UDP-N-acetylmuramoyl-L-alanyl-D-glutamate--2,6-diaminopimelate ligase: murE2 (hp2018_1430).
- UDP-N-acetylmuramoyl-L-alanyl-gamma-D-glutamyl-meso-2,6-diaminopimelate <=> UDP-N-acetylmuramoyl-L-alanyl-D-glutamyl-6-carboxy-L-lysyl-D-alanyl-D-alanine. ATP + UDP-N-acetylmuramoyl-L-alanyl-gamma-D-glutamyl-meso-2,6-diaminopimelate + D-Alanyl-D-alanine <=> ADP + Orthophosphate + UDP-N-acetylmuramoyl-L-alanyl-D-glutamyl-6-carboxy-L-lysyl-D-alanyl-D-alanine (R04617, EC 6.3.2.10). Catalysed by UDP-N-acetylmuramoyl-tripeptide--D-alanyl-D-alanine ligase: murE1 (hp2018_0723).
- UDP-N-acetylmuramoyl-L-alanyl-D-glutamyl-6-carboxy-L-lysyl-D-alanyl-D-alanine <=> Undecaprenyl-diphospho-N-acetylmuramoyl-L-alanyl-D-glutamyl-meso-2,6-diaminopimeloyl-D-alanyl-D-alanine. UDP-N-acetylmuramoyl-L-alanyl-D-glutamyl-6-carboxy-L-lysyl-D-alanyl-D-alanine + di-trans,poly-cis-Undecaprenyl phosphate <=> UMP + Undecaprenyl-diphospho-N-acetylmuramoyl-L-alanyl-D-glutamyl-meso-2,6-diaminopimeloyl-D-alanyl-D-alanine (R05630, EC 2.7.8.13). Catalysed by phospho-N-acetylmuramoyl-pentapeptide-transferase: mraY (hp2018_0474).
- Undecaprenyl-diphospho-N-acetylmuramoyl-L-alanyl-D-glutamyl-meso-2,6-diaminopimeloyl-D-alanyl-D-alanine <=> Undecaprenyl-diphospho-N-acetylmuramoyl-(N-acetylglucosamine)-L-alanyl-D-glutamyl-meso-2,6-diaminopimeloyl-D-alanyl-D-alanine. Undecaprenyl-diphospho-N-acetylmuramoyl-L-alanyl-D-glutamyl-meso-2,6-diaminopimeloyl-D-alanyl-D-alanine + UDP-N-acetyl-alpha-D-glucosamine <=> Undecaprenyl-diphospho-N-acetylmuramoyl-(N-acetylglucosamine)-L-alanyl-D-glutamyl-meso-2,6-diaminopimeloyl-D-alanyl-D-alanine + UDP (R05032, EC 2.4.1.227). Catalysed by UDP-N-acetylglucosamine--N-acetylmuramyl-(pentapeptide) pyrophosphoryl-undecaprenol N-acetylglucosamine transferase: murG (hp2018_1113).
- (Indol-3-yl)acetamide <=> Indole-3-acetate. (Indol-3-yl)acetamide + H2O <=> Indole-3-acetate + Ammonia (R03096, EC 3.5.1.4). Catalysed by amidase: amiE.
- 3-Hydroxyanthranilate <=> Cinnavalininate. 2 3-Hydroxyanthranilate + 4 Oxygen <=> Cinnavalininate + 2 Superoxide + 2 Hydrogen peroxide + 2 H+ (R02670, EC 1.11.1.6). Catalysed by catalase: hp2018_0467, katA (hp2018_0858).
- Nicotinate D-ribonucleotide <=> Nicotinate D-ribonucleoside. Nicotinate D-ribonucleotide + H2O <=> Nicotinate D-ribonucleoside + Orthophosphate (R03346, EC 3.1.3.5). Catalysed by 5'/3'-nucleotidase: surE.
- Nicotinate D-ribonucleoside <=> Nicotinate. Nicotinate D-ribonucleoside + Orthophosphate <=> Nicotinate + alpha-D-Ribose 1-phosphate + H+ (R02295, EC 2.4.2.1). Catalysed by purine-nucleoside phosphorylase: deoD.
- NAD+ <=> NADP+. ATP + NAD+ <=> ADP + NADP+ (R00104, EC 2.7.1.23). Catalysed by NAD+ kinase: hp2018_1479.
- NAD+ <=> Nicotinamide. NAD+ + Histone N6-acetyl-L-lysine + H2O <=> Nicotinamide + Histone-L-lysine + O-Acetyl-ADP-ribose + H+ (R10633, EC 2.3.1.286). Catalysed by NAD-dependent protein deacetylase/lipoamidase: hp2018_1222.
- NAD+ <=> Nicotinamide. NAD+ + Protein N6-acetyl-L-lysine + H2O <=> Nicotinamide + Protein lysine + O-Acetyl-ADP-ribose + H+ (R10634, EC 2.3.1.286). Catalysed by NAD-dependent protein deacetylase/lipoamidase: hp2018_1222.
- dGDP <=> dGMP. ATP + dGMP <=> ADP + dGDP (R02090, EC 2.7.4.8). Catalysed by guanylate kinase: gmk.
- L-Alanine <=> Pyruvate. L-Alanine + NAD+ + H2O <=> Pyruvate + Ammonia + NADH + H+ (R00396, EC 1.4.1.1). Catalysed by alanine dehydrogenase: ald (hp2018_1475).
- L-Alanine <=> D-Alanine (R00401, EC 5.1.1.1). Catalysed by alanine racemase: alr (hp2018_0926).
- 4-Guanidinobutanamide <=> 4-Guanidinobutanoate. 4-Guanidinobutanamide + H2O <=> 4-Guanidinobutanoate + Ammonia (R03180, EC 3.5.1.4). Catalysed by amidase: amiE.
- Indole <=> L-Tryptophan. L-Serine + Indole <=> L-Tryptophan + H2O (R00674, EC 4.2.1.20). Catalysed by tryptophan synthase alpha chain: trpA; tryptophan synthase beta chain: trpB.
- O-Phospho-L-serine <=> L-Cysteine. O-Phospho-L-serine + Hydrogen sulfide <=> L-Cysteine + Orthophosphate (R07274, EC 2.5.1.47). Catalysed by cysteine synthase: hp2018_0116.
- Thiamine <=> 5-(2-Hydroxyethyl)-4-methylthiazole + 4-Amino-5-hydroxymethyl-2-methylpyrimidine. Thiamine + H2O <=> 4-Amino-5-hydroxymethyl-2-methylpyrimidine + 5-(2-Hydroxyethyl)-4-methylthiazole + H+ (R02133, EC 3.5.99.2). Catalysed by thiaminase (transcriptional activator TenA): hp2018_1250.
- 4-Amino-5-aminomethyl-2-methylpyrimidine <=> 4-Amino-5-hydroxymethyl-2-methylpyrimidine. 4-Amino-5-aminomethyl-2-methylpyrimidine + H2O <=> 4-Amino-5-hydroxymethyl-2-methylpyrimidine + Ammonia (R09993, EC 3.5.99.2). Catalysed by thiaminase (transcriptional activator TenA): hp2018_1250.
- dTTP <=> dTMP. dTTP + H2O <=> dTMP + Diphosphate (R11323, EC 3.6.1.-). Catalysed by nucleoside triphosphate pyrophosphatase: hp2018_1202.
- Thymidine <=> dTMP. dTMP + H2O <=> Thymidine + Orthophosphate (R01569, EC 3.1.3.5). Catalysed by 5'/3'-nucleotidase: surE.
- 7,8-Diaminononanoate <=> 8-Amino-7-(carboxyamino)nonanoate. 7,8-Diaminononanoate + CO2 <=> 8-Amino-7-(carboxyamino)nonanoate (R12933, EC 6.3.3.3). Catalysed by dethiobiotin synthetase: bioD.
- Biotin <=> Biotinyl-5'-AMP. ATP + Biotin <=> Diphosphate + Biotinyl-5'-AMP (R01074, EC 6.3.4.15). Catalysed by BirA family transcriptional regulator, biotin operon repressor / biotin---[acetyl-CoA-carboxylase] ligase: hp2018_1097.
- Biotinyl-5'-AMP <=> Holo-[carboxylase]. Biotinyl-5'-AMP + Apo-[carboxylase] <=> AMP + Holo-[carboxylase] (R05145, EC 6.3.4.15). Catalysed by BirA family transcriptional regulator, biotin operon repressor / biotin---[acetyl-CoA-carboxylase] ligase: hp2018_1097.
- Urea <=> HCO3-. Urea + 2 H2O <=> HCO3- + 2 Ammonia (R13420, EC 3.5.1.5). Catalysed by urease subunit alpha: ureA (hp2018_0078); urease subunit gamma/beta: ureB (hp2018_0079).
- HCO3- <=> CO2. HCO3- + H+ <=> CO2 + H2O (R10092, EC 4.2.1.1). Catalysed by carbonic anhydrase: icfA (hp2018_0004); carbonic anhydrase: hp2018_1148.
- Reduced FMN <=> Prenylated FMNH2. Dimethylallyl phosphate + Reduced FMN <=> Prenylated FMNH2 + Orthophosphate (R11225, EC 2.5.1.129). Catalysed by flavin prenyltransferase: ubiX.
- Trimethylamine <=> Trimethylamine N-oxide. Trimethylamine + 2 Ferricytochrome c + H2O <=> Trimethylamine N-oxide + 2 Ferrocytochrome c + 2 H+ (R02560, EC 1.7.2.3). Catalysed by trimethylamine-N-oxide reductase (cytochrome c): hp2018_1003.
- Molybdoenzyme molybdenum cofactor <=> Guanylyl molybdenum cofactor. Molybdoenzyme molybdenum cofactor + GTP <=> Guanylyl molybdenum cofactor + Diphosphate (R11581, EC 2.7.7.77). Catalysed by molybdenum cofactor guanylyltransferase: mobA (hp2018_0753).
- Propanoate <=> Propanoyl phosphate. ATP + Propanoate <=> ADP + Propanoyl phosphate (R01353, EC 2.7.2.1). Catalysed by acetate kinase: ackA.
- Agmatine <=> N-Carbamoylputrescine. Agmatine + H2O <=> N-Carbamoylputrescine + Ammonia (R01416, EC 3.5.3.12). Catalysed by agmatine deiminase: hp2018_0054.
- N-Carbamoylputrescine <=> Putrescine. N-Carbamoylputrescine + H2O <=> Putrescine + CO2 + Ammonia (R01152, EC 3.5.1.53). Catalysed by N-carbamoylputrescine amidase: hp2018_0739.
- Carboxyspermidine <=> Spermidine. Carboxyspermidine <=> Spermidine + CO2 (R09081, EC 4.1.1.96). Catalysed by carboxynorspermidine decarboxylase: nspC.
- Agmatine <=> N1-[(S)-3-amino-3-carboxypropyl]agmatine. N1-[(S)-3-amino-3-carboxypropyl]agmatine + NADP+ + H2O <=> Agmatine + L-Aspartate 4-semialdehyde + NADPH + H+ (R13291, EC 1.5.1.55). Catalysed by carboxyaminopropylagmatine dehydrogenase: hp2018_1444.
- N1-[(S)-3-amino-3-carboxypropyl]agmatine <=> N1-(3-Aminopropyl)agmatine. N1-[(S)-3-amino-3-carboxypropyl]agmatine <=> N1-(3-Aminopropyl)agmatine + CO2 (R13284, EC 4.1.1.127). Catalysed by carboxyaminopropylagmatine decarboxylase: nspC.
- N-Methylhydantoin <=> N-Carbamoylsarcosine. ATP + N-Methylhydantoin + 2 H2O <=> ADP + Orthophosphate + N-Carbamoylsarcosine (R03187, EC 3.5.2.14). Catalysed by N-methylhydantoinase B: hp2018_06792.
- L-Glutamate 5-semialdehyde <=> L-Glutamate. L-Glutamate 5-semialdehyde + NAD+ + H2O <=> L-Glutamate + NADH + H+ (R00245, EC 1.2.1.88). Catalysed by RHH-type transcriptional regulator, proline utilization regulon repressor / proline dehydrogenase / delta 1-pyrroline-5-carboxylate dehydrogenase: hp2018_0060.
- sn-Glycerol 3-phosphate <=> Glycerone phosphate. sn-Glycerol 3-phosphate + NAD+ <=> Glycerone phosphate + NADH + H+ (R00842, EC 1.1.1.94). Catalysed by glycerol-3-phosphate dehydrogenase (NAD(P)+): gspA (hp2018_0947).
- sn-Glycerol 3-phosphate <=> Glycerone phosphate. sn-Glycerol 3-phosphate + NADP+ <=> Glycerone phosphate + NADPH + H+ (R00844, EC 1.1.1.94). Catalysed by glycerol-3-phosphate dehydrogenase (NAD(P)+): gspA.
- sn-Glycerol 3-phosphate <=> 1-Acyl-sn-glycerol 3-phosphate. Acyl phosphate + sn-Glycerol 3-phosphate <=> 1-Acyl-sn-glycerol 3-phosphate + Orthophosphate (R12241, EC 2.3.1.275). Catalysed by acyl phosphate:glycerol-3-phosphate acyltransferase: plsY (hp2018_1446).
- 1-Organyl-2-lyso-sn-glycero-3-phosphocholine <=> 1-Radyl-2-acyl-sn-glycero-3-phosphocholine. 1-Radyl-2-acyl-sn-glycero-3-phosphocholine + H2O <=> 1-Organyl-2-lyso-sn-glycero-3-phosphocholine + Carboxylate (R07387, EC 3.1.1.4). Catalysed by phospholipase A1/A2: hp2018_0480.
- 1,2-Diacyl-sn-glycerol <=> Phosphatidate. ATP + 1,2-Diacyl-sn-glycerol <=> ADP + Phosphatidate (R02240, EC 2.7.1.107). Catalysed by diacylglycerol kinase (ATP): dgkA (hp2018_0687).
- CDP-diacylglycerol <=> Phosphatidylglycerophosphate. CDP-diacylglycerol + sn-Glycerol 3-phosphate <=> CMP + Phosphatidylglycerophosphate (R01801, EC 2.7.8.5). Catalysed by CDP-diacylglycerol---glycerol-3-phosphate 3-phosphatidyltransferase: hp2018_0437.
- Phosphatidylglycerophosphate <=> Phosphatidylglycerol. Phosphatidylglycerophosphate + H2O <=> Phosphatidylglycerol + Orthophosphate (R02029, EC 3.1.3.27). Catalysed by phosphatidylglycerophosphatase A: pgpA (hp2018_0720).
- D-Glucose 6-phosphate <=> D-Glucose. ATP + D-Glucose <=> ADP + D-Glucose 6-phosphate (R00299, EC 2.7.1.2). Catalysed by glucokinase: hp2018_1058.
- D-Glucose 6-phosphate <=> D-Fructose 6-phosphate (R00771, EC 5.3.1.9). Catalysed by glucose-6-phosphate isomerase: pgi.
- Glutathione <=> Cys-Gly. Glutathione + H2O <=> Cys-Gly + L-Glutamate (R00494, EC 3.4.19.13). Catalysed by gamma-glutamyltranspeptidase / glutathione hydrolase: hp2018_1075.
- Cys-Gly <=> Glycine + L-Cysteine. Cys-Gly + H2O <=> L-Cysteine + Glycine (R00899, EC 3.4.11.1). Catalysed by leucyl aminopeptidase: pepA (hp2018_0559).
- Glutathione <=> (5-L-Glutamyl)-L-amino acid. Glutathione + L-Amino acid <=> Cys-Gly + (5-L-Glutamyl)-L-amino acid (R01262, EC 2.3.2.2). Catalysed by gamma-glutamyltranspeptidase / glutathione hydrolase: hp2018_1075.
- R-S-Glutathione <=> R-S-Cysteinylglycine. R-S-Glutathione + H2O <=> R-S-Cysteinylglycine + L-Glutamate (R03916, EC 2.3.2.2). Catalysed by gamma-glutamyltranspeptidase / glutathione hydrolase: hp2018_1075.
- R-S-Cysteinylglycine <=> S-Substituted L-cysteine. R-S-Cysteinylglycine + H2O <=> S-Substituted L-cysteine + Glycine (R04951, EC 3.4.11.1). Catalysed by leucyl aminopeptidase: pepA.
- L-Fuculose 1-phosphate <=> Glycerone phosphate. L-Fuculose 1-phosphate <=> Glycerone phosphate + (S)-Lactaldehyde (R02262, EC 4.1.2.17). Catalysed by L-fuculose-phosphate aldolase: hp2018_01221.
- Nitroalkane <=> Nitrite. Ethylnitronate + Oxygen + Reduced FMN <=> Acetaldehyde + Nitrite + FMN + H2O (R00025, EC 1.13.12.16). Catalysed by nitronate monooxygenase: hp2018_0757.
- 4-Hydroxy-2-oxoglutarate <=> Glyoxylate. 4-Hydroxy-2-oxoglutarate <=> Pyruvate + Glyoxylate (R00470, EC 4.1.3.42). Catalysed by 2-dehydro-3-deoxyphosphogluconate aldolase / (4S)-4-hydroxy-2-oxoglutarate aldolase: hp2018_1054.
- Formamide <=> Ammonia. Formamide + H2O <=> Formate + Ammonia (R00524, EC 3.5.1.49). Catalysed by formamidase: amiF (hp2018_1199).
- ITP <=> IDP. ATP + IDP <=> ADP + ITP (R00722, EC 2.7.4.6). Catalysed by nucleoside-diphosphate kinase: ndk.
- Ethanol <=> Acetaldehyde. Ethanol + NADP+ <=> Acetaldehyde + NADPH + H+ (R00746, EC 1.1.1.2). Catalysed by alcohol dehydrogenase (NADP+): hp2018_1059, hp2018_1476.
- 2-Oxosuccinamate <=> Oxaloacetate. 2-Oxosuccinamate + H2O <=> Oxaloacetate + Ammonia (R00348, EC 3.5.1.3). Catalysed by omega-amidase: hp2018_0320.
- Acyl-[acyl-carrier protein] <=> trans-2,3-Dehydroacyl-[acyl-carrier protein]. Acyl-[acyl-carrier protein] + NADP+ <=> trans-2,3-Dehydroacyl-[acyl-carrier protein] + NADPH + H+ (R01404, EC 1.3.1.10). Catalysed by enoyl-[acyl-carrier protein] reductase I: hp2018_0202.
- Deoxycytidine <=> dCMP. dCMP + H2O <=> Deoxycytidine + Orthophosphate (R01664, EC 3.1.3.5). Catalysed by 5'/3'-nucleotidase: surE.
- (R)-S-Lactoylglutathione <=> (R)-Lactate. (R)-S-Lactoylglutathione + H2O <=> Glutathione + (R)-Lactate (R01736, EC 3.1.2.6). Catalysed by hydroxyacylglutathione hydrolase: hp2018_0795.
- Arachidonate <=> Phosphatidylcholine. Phosphatidylcholine + H2O <=> 1-Acyl-sn-glycero-3-phosphocholine + Arachidonate (R01317, EC 3.1.1.4). Catalysed by phospholipase A1/A2: hp2018_0480.
- Nicotinamide-beta-riboside <=> Nicotinamide. Nicotinamide-beta-riboside + Orthophosphate <=> Nicotinamide + alpha-D-Ribose 1-phosphate (R02294, EC 2.4.2.1). Catalysed by purine-nucleoside phosphorylase: deoD.
- Nicotinamide-beta-riboside <=> Nicotinamide D-ribonucleotide. Nicotinamide D-ribonucleotide + H2O <=> Nicotinamide-beta-riboside + Orthophosphate (R02323, EC 3.1.3.5). Catalysed by 5'/3'-nucleotidase: surE.
- Nicotinamide D-ribonucleotide <=> NAD+. ATP + Nicotinamide D-ribonucleotide <=> Diphosphate + NAD+ (R00137, EC 2.7.7.18). Catalysed by nicotinate-nucleotide adenylyltransferase: hp2018_1301.
- Deoxyuridine <=> dUMP. dUMP + H2O <=> Deoxyuridine + Orthophosphate (R02102, EC 3.1.3.5). Catalysed by 5'/3'-nucleotidase: surE.
- Deoxyuridine <=> Uracil. Deoxyuridine + Orthophosphate <=> Uracil + 2-Deoxy-D-ribose 1-phosphate (R02484, EC 2.4.2.1). Catalysed by purine-nucleoside phosphorylase: deoD.
- beta-D-Fructose 6-phosphate <=> alpha-D-Glucose 6-phosphate. alpha-D-Glucose 6-phosphate <=> beta-D-Fructose 6-phosphate (R02740, EC 5.3.1.9). Catalysed by glucose-6-phosphate isomerase: pgi.
- 2-Deoxy-D-ribose 1-phosphate <=> 2-Deoxy-D-ribose 5-phosphate (R02749, EC 5.4.2.7). Catalysed by phosphopentomutase: hp2018_1139.
- 3-Oxoacyl-[acyl-carrier protein] <=> (3R)-3-Hydroxyacyl-[acyl-carrier protein]. (3R)-3-Hydroxyacyl-[acyl-carrier protein] + NADP+ <=> 3-Oxoacyl-[acyl-carrier protein] + NADPH + H+ (R02767, EC 1.1.1.100). Catalysed by 3-oxoacyl-[acyl-carrier protein] reductase: fabG.
- (3R)-3-Hydroxyacyl-[acyl-carrier protein] <=> trans-2,3-Dehydroacyl-[acyl-carrier protein]. (3R)-3-Hydroxyacyl-[acyl-carrier protein] <=> trans-2,3-Dehydroacyl-[acyl-carrier protein] + H2O (R10208, EC 4.2.1.59). Catalysed by 3-hydroxyacyl-[acyl-carrier-protein] dehydratase: hp2018_1339.
- UDP-N-acetylmuramoyl-L-alanine <=> UDP-N-acetylmuramoyl-L-alanyl-D-glutamate. ATP + UDP-N-acetylmuramoyl-L-alanine + D-Glutamate <=> ADP + Orthophosphate + UDP-N-acetylmuramoyl-L-alanyl-D-glutamate (R02783, EC 6.3.2.9). Catalysed by UDP-N-acetylmuramoylalanine--D-glutamate ligase: murD (hp2018_0475).
- UDP-N-acetylmuramoyl-L-alanyl-gamma-D-glutamyl-L-lysine <=> UDPMurNAc(oyl-L-Ala-D-gamma-Glu-L-Lys-D-Ala-D-Ala). ATP + UDP-N-acetylmuramoyl-L-alanyl-gamma-D-glutamyl-L-lysine + D-Alanyl-D-alanine <=> ADP + Orthophosphate + UDPMurNAc(oyl-L-Ala-D-gamma-Glu-L-Lys-D-Ala-D-Ala) (R04573, EC 6.3.2.10). Catalysed by UDP-N-acetylmuramoyl-tripeptide--D-alanyl-D-alanine ligase: murE1.
- UDPMurNAc(oyl-L-Ala-D-gamma-Glu-L-Lys-D-Ala-D-Ala) <=> MurAc(oyl-L-Ala-D-gamma-Glu-L-Lys-D-Ala-D-Ala)-diphospho-undecaprenol. UDPMurNAc(oyl-L-Ala-D-gamma-Glu-L-Lys-D-Ala-D-Ala) + di-trans,poly-cis-Undecaprenyl phosphate <=> UMP + MurAc(oyl-L-Ala-D-gamma-Glu-L-Lys-D-Ala-D-Ala)-diphospho-undecaprenol (R05629, EC 2.7.8.13). Catalysed by phospho-N-acetylmuramoyl-pentapeptide-transferase: mraY.
- MurAc(oyl-L-Ala-D-gamma-Glu-L-Lys-D-Ala-D-Ala)-diphospho-undecaprenol <=> Undecaprenyl-diphospho-N-acetylmuramoyl-(N-acetylglucosamine)-L-alanyl-gamma-D-glutamyl-L-lysyl-D-alanyl-D-alanine. MurAc(oyl-L-Ala-D-gamma-Glu-L-Lys-D-Ala-D-Ala)-diphospho-undecaprenol + UDP-N-acetyl-alpha-D-glucosamine <=> Undecaprenyl-diphospho-N-acetylmuramoyl-(N-acetylglucosamine)-L-alanyl-gamma-D-glutamyl-L-lysyl-D-alanyl-D-alanine + UDP (R05662, EC 2.4.1.227). Catalysed by UDP-N-acetylglucosamine--N-acetylmuramyl-(pentapeptide) pyrophosphoryl-undecaprenol N-acetylglucosamine transferase: murG.
- Pantetheine <=> Pantetheine 4'-phosphate. ATP + Pantetheine <=> ADP + Pantetheine 4'-phosphate (R02971, EC 2.7.1.33). Catalysed by type III pantothenate kinase: hp2018_0843.
- UDP-N-acetylmuramoyl-L-alanine <=> UDP-N-acetylmuramate. ATP + UDP-N-acetylmuramate + L-Alanine <=> ADP + Orthophosphate + UDP-N-acetylmuramoyl-L-alanine (R03193, EC 6.3.2.8). Catalysed by UDP-N-acetylmuramate--alanine ligase: murC (hp2018_0612).
- 2',3'-Cyclic AMP <=> 3'-AMP. 2',3'-Cyclic AMP + H2O <=> 3'-AMP (R03537, EC 3.1.4.16). Catalysed by 2',3'-cyclic-nucleotide 2'-phosphodiesterase / 3'-nucleotidase: cpdB (hp2018_0113).
- 3'-AMP <=> Adenosine. 3'-AMP + H2O <=> Adenosine + Orthophosphate (R01562, EC 3.1.3.6). Catalysed by 2',3'-cyclic-nucleotide 2'-phosphodiesterase / 3'-nucleotidase: cpdB; 5'/3'-nucleotidase: surE.
- 2',3'-Cyclic UMP <=> 3'-UMP. 2',3'-Cyclic UMP + H2O <=> 3'-UMP (R03538, EC 3.1.4.16). Catalysed by 2',3'-cyclic-nucleotide 2'-phosphodiesterase / 3'-nucleotidase: cpdB.
- 3'-UMP <=> Uridine. 3'-UMP + H2O <=> Uridine + Orthophosphate (R01877, EC 3.1.3.6). Catalysed by 2',3'-cyclic-nucleotide 2'-phosphodiesterase / 3'-nucleotidase: cpdB; 5'/3'-nucleotidase: surE.
- Carbamate <=> Carbamoyl phosphate. ATP + Carbamate <=> ADP + Carbamoyl phosphate (R01395, EC 6.3.5.5). Catalysed by carbamoyl-phosphate synthase large subunit: carB; carbamoyl-phosphate synthase small subunit: hp2018_1198.
- D-Allose 6-phosphate <=> D-Allulose 6-phosphate (R09030, EC 5.3.1.6). Catalysed by ribose 5-phosphate isomerase B: hp2018_0563.
- Selenophosphoric acid <=> L-Selenocysteinyl-tRNA(Sec). L-Seryl-tRNA(Sec) + Selenophosphoric acid <=> L-Selenocysteinyl-tRNA(Sec) + Orthophosphate (R08219, EC 2.9.1.1). Catalysed by L-seryl-tRNA(Ser) seleniumtransferase: selA (hp2018_1450).
- Linoleate <=> Phosphatidylcholine. Phosphatidylcholine + H2O <=> 1-Acyl-sn-glycero-3-phosphocholine + Linoleate (R07064, EC 3.1.1.4). Catalysed by phospholipase A1/A2: hp2018_0480.
- Glutaminyl-tRNA <=> L-Glutamyl-tRNA(Gln). Glutaminyl-tRNA + L-Glutamate + Orthophosphate + ADP <=> L-Glutamyl-tRNA(Gln) + L-Glutamine + ATP + H2O (R03905, EC 6.3.5.7). Catalysed by aspartyl-tRNA(Asn)/glutamyl-tRNA(Gln) amidotransferase subunit A: gatA (hp2018_0814); aspartyl-tRNA(Asn)/glutamyl-tRNA(Gln) amidotransferase subunit B: hp2018_0649; aspartyl-tRNA(Asn)/glutamyl-tRNA(Gln) amidotransferase subunit C: hp2018_0959.
- L-Glutamyl-tRNA(Gln) <=> L-Glutamate. ATP + L-Glutamate + tRNA(Gln) <=> AMP + Diphosphate + L-Glutamyl-tRNA(Gln) (R03651, EC 6.1.1.24). Catalysed by nondiscriminating glutamyl-tRNA synthetase: hp2018_0634.
- 2',3'-Cyclic CMP <=> 3'-CMP. 2',3'-Cyclic CMP + H2O <=> 3'-CMP (R03929, EC 3.1.4.16). Catalysed by 2',3'-cyclic-nucleotide 2'-phosphodiesterase / 3'-nucleotidase: cpdB.
- 3'-CMP <=> Cytidine. 3'-CMP + H2O <=> Cytidine + Orthophosphate (R02370, EC 3.1.3.6). Catalysed by 2',3'-cyclic-nucleotide 2'-phosphodiesterase / 3'-nucleotidase: cpdB; 5'/3'-nucleotidase: surE.
- L-Selenocystathionine <=> Selenohomocysteine. L-Selenocystathionine + H2O <=> Selenohomocysteine + Ammonia + Pyruvate (R04941, EC 4.4.1.13). Catalysed by cysteine-S-conjugate beta-lyase: hp2018_0115.
- L-Selenomethionine <=> Selenomethionyl-tRNA(Met). ATP + L-Selenomethionine + tRNA(Met) <=> AMP + Diphosphate + Selenomethionyl-tRNA(Met) (R04773, EC 6.1.1.10). Catalysed by methionyl-tRNA synthetase: metG2 (hp2018_09942).
- 2',3'-Cyclic GMP <=> Guanosine 3'-phosphate. 2',3'-Cyclic GMP + H2O <=> Guanosine 3'-phosphate (R05135, EC 3.1.4.16). Catalysed by 2',3'-cyclic-nucleotide 2'-phosphodiesterase / 3'-nucleotidase: cpdB.
- Guanosine 3'-phosphate <=> Guanosine. Guanosine 3'-phosphate + H2O <=> Guanosine + Orthophosphate (R02148, EC 3.1.3.6). Catalysed by 2',3'-cyclic-nucleotide 2'-phosphodiesterase / 3'-nucleotidase: cpdB; 5'/3'-nucleotidase: surE.
- 1-(1-Alkenyl)-sn-glycero-3-phosphoethanolamine <=> O-1-Alk-1-enyl-2-acyl-sn-glycero-3-phosphoethanolamine. O-1-Alk-1-enyl-2-acyl-sn-glycero-3-phosphoethanolamine + H2O <=> 1-(1-Alkenyl)-sn-glycero-3-phosphoethanolamine + Carboxylate (R07379, EC 3.1.1.4). Catalysed by phospholipase A1/A2: hp2018_0480.
- L-Allothreonine <=> L-2-Amino-3-oxobutanoic acid. L-Allothreonine + NADP+ <=> L-2-Amino-3-oxobutanoic acid + NADPH + H+ (R10851, EC 1.1.1.381). Catalysed by 3-hydroxy acid dehydrogenase / malonic semialdehyde reductase: hp2018_1052.
- (S)-2-Aminobutanoate <=> 2-Oxobutanoate. (S)-2-Aminobutanoate + 2-Oxoglutarate <=> 2-Oxobutanoate + L-Glutamate (R10991, EC 2.6.1.42). Catalysed by branched-chain amino acid aminotransferase: ilvE.
- H. pylori KDO2-lipid IVA <=> Stearoyl-KDO2-lipid IVA. Octadecanoyl-[acyl-carrier protein] + H. pylori KDO2-lipid IVA <=> Stearoyl-KDO2-lipid IVA + Acyl-carrier protein (R12193, EC 2.3.1.-). Catalysed by Kdo2-lipid IVA lauroyltransferase/acyltransferase: waaM.
- Stearoyl-KDO2-lipid IVA <=> H. pylori KDO2-lipid A. Tetradecanoyl-[acp] + Stearoyl-KDO2-lipid IVA <=> H. pylori KDO2-lipid A + Acyl-carrier protein (R12194, EC 2.3.1.-). Catalysed by Kdo2-lipid IVA 3' secondary acyltransferase: hp2018_0280.
- Acyl-[acyl-carrier protein] <=> Acyl phosphate. Acyl-[acyl-carrier protein] + Orthophosphate <=> Acyl phosphate + Acyl-carrier protein (R12240, EC 2.3.1.274). Catalysed by phosphate acyltransferase: plsX (hp2018_0208).
- Acyl-[acyl-carrier protein] + Malonyl-[acyl-carrier protein] <=> 3-Oxoacyl-[acyl-carrier protein] + CO2 + Acyl-carrier protein (R02768, EC 2.3.1.179). Catalysed by 3-oxoacyl-[acyl-carrier-protein] synthase II: fabF.

Other genes on the map
- fixN (hp2018_0152): Cytochrome c oxidase subunit I [K00404; EC 7.1.1.9]
- fixO (hp2018_0153): Cytochrome c oxidase subunit II [K00405]
- fixP (hp2018_0155): Cytochrome c oxidase subunit III [K00406]
- fixQ (hp2018_0154): Cytochrome c oxidase subunit IV [K00407]
- petA (hp2018_1508): Ubiquinol-cytochrome C reductase,iron-sulfur subunit [K00411; EC 7.1.1.8]
- petB (hp2018_1509): Ubiquinol--cytochrome c reductase,cytochrome B subunit [K00412]
- petC (hp2018_1510): ubiquinol cytochrome C oxidoreductase,cytochrome C1 subunit [K00413]
- atpB (hp2018_0812): ATP synthase A chain [K02108]
- hp2018_1071: hypothetical protein [K02109]
- atpF (hp2018_1093): ATP synthase B chain [K02109]
- atpX (hp2018_1094): ATP synthase B' chain [K02109]
- atpE (hp2018_1173): ATP synthase C chain [K02110]
- atpA (hp2018_1091): ATP synthase alpha chain [K02111; EC 7.1.2.2, 7.2.2.1]
- atpD (hp2018_1089): ATP synthase beta chain [K02112; EC 7.1.2.2, 7.2.2.1]
- atpH (hp2018_1092): ATP synthase delta chain [K02113]
- atpC (hp2018_1088): ATP synthase epsilon chain [K02114]
- atpG (hp2018_1090): ATP synthase gamma chain [K02115]
- waac (hp2018_0289): Lipopolysaccharide heptosyltransferase I [K02841; EC 2.4.99.23]
- waaF (hp2018_1153): ADP-heptose--lipooligosaccharide heptosyltransferase II [K02843; EC 2.4.99.24]
- hp2018_0415: hypothetical protein [K02847; EC 2.4.99.26]
- hp2018_0167: putative lipopolysaccharide biosynthesis protein [K03279; EC 2.4.1.58]
- hp2018_1356: lipopolysaccharide biosynthesis protein [K03279; EC 2.4.1.58]
- ftsI1 (hp2018_1514): Cell division protein/Peptidoglycan synthetase [K03587; EC 3.4.16.4]
- hp2018_0587: Multimodular transpeptidase-transglycosylase [K05366; EC 2.4.99.28, 3.4.16.4]
- ftsI2 (hp2018_1525): Cell division protein/Peptidoglycan synthetase [K05515; EC 3.4.16.4]
- hp2018_1186: Cytochrome C553 [K08738]

Name of this pathway: Metabolic pathways - Helicobacter pylori 2018
KEGG pathway hpw01100

Modules complete in this genome
- Cysteine biosynthesis, serine => cysteine (M00021)
- Shikimate pathway, phosphoenolpyruvate + erythrose-4P => chorismate (M00022)
- Tryptophan biosynthesis, chorismate => tryptophan (M00023)
- Adenine ribonucleotide biosynthesis, IMP => ADP,ATP (M00049)
- Guanine ribonucleotide biosynthesis, IMP => GDP,GTP (M00050)
- Pyrimidine ribonucleotide biosynthesis, UMP => UDP/UTP,CDP/CTP (M00052)
- Cytochrome c oxidase, cbb3-type (M00156)
- Deoxyribonucleotide biosynthesis, ADP/GDP/CDP/UDP => dATP/dGTP/dCTP/dUTP (M00053)
- CMP-KDO biosynthesis, ribulose-5P => CMP-KDO (M00063)
- ADP-LDmanHep biosynthesis, sedoheptulose-7P => ADP-LDmanHep (M00064)
- NADH:quinone oxidoreductase, prokaryotes (M00144)
- Citrate cycle, first carbon oxidation, oxaloacetate => 2-oxoglutarate (M00010)
- PRPP biosynthesis, ribose-5P => PRPP (M00005)
- Pentose phosphate pathway, non-oxidative phase, fructose-6P => ribose-5P (M00007)
- Entner-Doudoroff pathway, glucose-6P => glyceraldehyde-3P + pyruvate (M00008)
- Threonine biosynthesis, aspartate => homoserine => threonine (M00018)
- Coenzyme A biosynthesis, pantothenate => CoA (M00120)
- Heme biosynthesis, plants and bacteria, glutamate => heme (M00121)
- Biotin biosynthesis, pimeloyl-ACP/CoA => biotin (M00123)
- Cytochrome bc1 complex respiratory unit (M00151)
- UDP-Glc biosynthesis, Glc => UDP-Glc (M00549)
- F-type ATPase, prokaryotes and chloroplasts (M00157)
- Phosphate acetyltransferase-acetate kinase pathway, acetyl-CoA => acetate (M00579)
- Fatty acid biosynthesis, initiation (M00082)
- Fatty acid biosynthesis, elongation (M00083)
- Pyruvate oxidation, pyruvate => acetyl-CoA (M00307)
- Phosphatidylethanolamine (PE) biosynthesis, PA => PS => PE (M00093)
- KDO2-lipid A biosynthesis, Raetz pathway, non-LpxL-LpxM type (M00866)
- KDO2-lipid A modification pathway (M00867)
- Molybdenum cofactor biosynthesis, GTP => molybdenum cofactor (M00880)
- Menaquinone biosynthesis, modified futalosine pathway (M00931)
- Pyrimidine deoxyribonucleotide biosynthesis, UDP => dTTP (M00938)
- Proline degradation, proline => glutamate (M00970)
- UDP-GlcNAc biosynthesis, prokaryotes, Fru-6P => UDP-GlcNAc (M00909)
- Thiamine salvage pathway, HMP/HET => TMP (M00899)
- UDP-MurNAc biosynthesis, Fru-6P => UDP-MurNAc (M00995)
- GDP-L-Fuc biosynthesis, GDP-Man => GDP-L-Fuc (M01016)
- PreQ1 biosynthesis, GTP => 7-Aminomethyl-7-deazaguanine (M00988)
- CMP-Pse5Ac7Ac biosynthesis, UDP-GlcNAc => CMP-Pse5Ac7Ac (M01007)

Related pathways
- Glycolysis / Gluconeogenesis; Citrate cycle (TCA cycle); Pentose phosphate pathway; Pentose and glucuronate interconversions; Fructose and mannose metabolism; Galactose metabolism; Fatty acid biosynthesis; Fatty acid degradation; Secondary bile acid biosynthesis; Ubiquinone and other terpenoid-quinone biosynthesis; Oxidative phosphorylation; Arginine biosynthesis; Purine metabolism; Pyrimidine metabolism; Alanine, aspartate and glutamate metabolism; Glycine, serine and threonine metabolism; Monobactam biosynthesis; Cysteine and methionine metabolism; Valine, leucine and isoleucine degradation; Valine, leucine and isoleucine biosynthesis; Lysine biosynthesis; Arginine and proline metabolism; Phenylalanine metabolism; Benzoate degradation; Tryptophan metabolism; Phenylalanine, tyrosine and tryptophan biosynthesis; Novobiocin biosynthesis; beta-Alanine metabolism; Taurine and hypotaurine metabolism; Selenocompound metabolism; Cyanoamino acid metabolism; D-Amino acid metabolism; Glutathione metabolism; Starch and sucrose metabolism; Amino sugar and nucleotide sugar metabolism; Streptomycin biosynthesis; Lipopolysaccharide biosynthesis; O-Antigen nucleotide sugar biosynthesis; Exopolysaccharide biosynthesis; Peptidoglycan biosynthesis; Teichoic acid biosynthesis; Glycerolipid metabolism; Glycerophospholipid metabolism; Ether lipid metabolism; alpha-Linolenic acid metabolism; Pyruvate metabolism; Aminobenzoate degradation; Glyoxylate and dicarboxylate metabolism; Propanoate metabolism; Styrene degradation; Butanoate metabolism; One carbon pool by folate; Methane metabolism; Carbon fixation by Calvin cycle; Other carbon fixation pathways; Thiamine metabolism; Riboflavin metabolism; Vitamin B6 metabolism; Nicotinate and nicotinamide metabolism; Pantothenate and CoA biosynthesis; Biotin metabolism; Folate biosynthesis; Porphyrin metabolism; Terpenoid backbone biosynthesis; Nitrogen metabolism; Sulfur metabolism; Biosynthesis of various plant secondary metabolites
